SRR9275463.asm1 (Gibbons-Lab/2021_microbiome_course_data): genome-scale metabolic model of an organism or community that the file does not name
File SRR9275463.asm1.xml.gz in the GitHub repository Gibbons-Lab/2021_microbiome_course_data.
Description: This model was built with CarveMe version 1.5.1

The model has 2232 reactions, 1426 metabolites and 539 genes. Metabolites by compartment: cytosol 973, extracellular space 228, periplasm 225.
The model file names no subsystems; reactions are grouped by the subsystem or pathway that their identifiers have in BiGG, VMH, KEGG or MetaCyc, so a group may be only a fragment of its pathway.

Subsystems (reactions, genes):
- Exchange and demand reactions: 227, 0
- Transport, Inner Membrane: 204, 94
- Transport: 164, 110
- Alternate Carbon Metabolism: 107, 72
- Cofactor and Prosthetic Group Biosynthesis: 103, 70
- Glycerophospholipid metabolism: 94, 9
- Nucleotide Salvage Pathway: 83, 45
- Transport, Outer Membrane Porin: 78, 1
- PHAs Metabolism: 73, 1
- Fatty Acid Metabolism: 65, 12
- Cell Envelope Biosynthesis: 48, 22
- Transport, extracellular: 45, 28
- Inorganic Ion Transport and Metabolism: 45, 36
- Reactions with no subsystem: 43, 28
- Amino Acid Metabolism: 40, 24
- Membrane Lipid Metabolism: 34, 4
- Arginine and proline metabolism: 32, 20
- Purine and Pyrimidine Biosynthesis: 28, 32
- Methionine Metabolism: 28, 19
- Murein Recycling: 26, 10
- Glycolysis / Gluconeogenesis: 23, 25
- Tyrosine, Tryptophan, and Phenylalanine Metabolism: 22, 24
- Transport, Outer Membrane: 20, 0
- Valine, leucine, and isoleucine metabolism: 20, 16
- Amino acids and related molecules: 18, 10
- Cofactor and Prosthetic Group Metabolism: 18, 15
- Histidine metabolism: 17, 13
- Threonine and Lysine Metabolism: 16, 20
- Pyruvate metabolism: 14, 14
- Nucleotide Metabolism: 14, 14
- Pentose phosphate pathway: 14, 12
- Cysteine Metabolism: 13, 12
- Butanoate metabolism: 13, 8
- Citric Acid Cycle: 13, 15
- Oxidative Phosphorylation: 13, 18
- Starch and sucrose metabolism: 13, 11
- Folate Metabolism: 13, 13
- ATP-driven transport: 12, 13
- Purine metabolism: 11, 9
- Alternate Carbon and Nitrogen source, Amines and Polyamines Metabolism: 11, 1
- Glycine and Serine Metabolism: 10, 14
- Carbohydrates and related molecules: 10, 6
- Xenobiotic tolerance: 10, 1
- Murein Biosynthesis: 9, 4
- Polyprenyl Metabolism: 8, 3
- Metabolite Repair: 8, 1
- Nucleotides and nucleic acids: 8, 3
- Alanine and Aspartate Metabolism: 7, 12
- Glycine, serine and threonine metabolism: 7, 8
- Secondary transporters: 7, 4
- Fatty acid activation: 7, 6
- Lipid Metabolism: 7, 3
- Glutamate metabolism: 7, 12
- Transport, ABC system: 6, 9
- Fructose and mannose metabolism: 6, 5
- Nitrogen metabolism: 6, 3
- Pyrimidine metabolism: 6, 5
- Iron uptake and metabolism: 6, 3
- Lysine metabolism: 5, 4
- Transport of unknown mechanism: 5, 0
- Redox Metabolism: 5, 5
- Aromatic Compound degradation: 5, 2
- Pyrimidine catabolism: 5, 4
- Folate biosynthesis: 5, 3
- Valine, leucine and isoleucine degradation: 5, 3
- Thiamine metabolism: 4, 2
- Methylglyoxal Metabolism: 4, 9
- Transport, solvent extrusion: 4, 2
- Glyoxylate and dicarboxylate metabolism: 4, 4
- Glyoxylate Metabolism: 4, 3
- Sterol Biosynthesis: 4, 1
- Fatty acid synthesis: 4, 1
- Xylan Metabolism: 4, 2
- Anaplerotic Reactions: 4, 5
- Central Metabolism: 3, 3
- Alanine, aspartate and glutamate metabolism: 3, 2
- Aromatic Compounds Degradation, B Ketoadipate pathway: 3, 2
- Amino acid metabolism: Valine, Leucine and Isoleucine biosynthesis: 3, 3
- Riboflavin metabolism: 3, 2
- Nucleotides: 3, 1
- Purine metabolism (De novo): 3, 4
- Nicotinate and nicotinamide metabolism: 3, 2
- NAD Metabolism: 3, 2
- Lipids: 3, 1
- Fatty Acid Degradation: 3, 7
- Phosphate and sulfur: 3, 0
- PEP-dependent transporter: 3, 2
- Galactose metabolism: 3, 2
- Carbohydrate Metabolism: 3, 1
- Vitamins and Cofactor Biosynthesis: 3, 1
- Vitamin B6 metabolism: 3, 1
- Cell Wall/Membrane/Envelope Metabolism: 3, 2
- Ubiquinone and other terpenoid-quinone biosynthesis: 2, 0
- Pentose and glucuronate interconversions: 2, 2
- Selenoamino acid metabolism: 2, 2
- Lysine biosynthesis: 2, 2
- Stickland Reaction: 2, 2
- Glycerolipid metabolism: 2, 7
- Tryptophan metabolism: 2, 5
- Lysine degradation: 2, 0
- Other Amino Acid Metabolism: 2, 4
- One carbon pool by folate: 2, 1
- Alternate Carbon, Ascorbate and Aldarate Metabolism: 2, 1
- Cholesterol metabolism: 2, 2
- Energy Production and Conversion: 2, 1
- Glucan Metabolism: 2, 2
- Mannan Metabolism: 2, 0
- Terpenoid backbone biosynthesis: 2, 1
- Inositol phosphate metabolism: 2, 1
- Propanoate metabolism: 2, 2
- Sulfur metabolism: 2, 0
- Channel-type facilitator: 2, 1
- Biomass and maintenance functions: 2, 1
- TCA cycle: 2, 3
- Phosphonate and phosphate metabolism: 2, 1
- Inorganic polyphosphates metabolism: 2, 1
- Aminosugar metabolism: 2, 2
- 1 2 Propanediol Catabolism: 1, 0
- Pantothenate and CoA biosynthesis: 1, 0
- Benzoate degradation: 1, 0
- Urea cycle and metabolism of amino groups: 1, 1
- Aromatic Acid Breakdown: 1, 1
- Aminosugars metabolism: 1, 1
- Glycolysis/Gluconeogensis/Butanoate metabolism: 1, 0
- Alternate Carbon, Butanediol Metabolism: 1, 1
- Pyruvate Met: 1, 1
- aminophosphonate metabolism: 1, 0
- Coenzymes and prosthetic groups: 1, 1
- Amino acid metabolism: Cysteine and Methionine metabolism: 1, 1
- IMP Biosynthesis: 1, 2
- Phenylalanine, tyrosine and tryptophan biosynthesis: 1, 2
- beta-Alanine metabolism: 1, 1
- Cofactor and Prosthetic Group Biosynthesis, Pantothenate and CoA Biosynthesis: 1, 1
- Alternate Carbon and Nitrogen source, Dipeptide Metabolism: 1, 1
- Cell Envelope Biosynthesis, Cellulose Metabolism: 1, 1
- Carbon metabolism: 1, 0
- Alternate Carbon and Nitrogen source, D Amino acids Metabolism: 1, 0
- Alternate Carbon and Nitrogen source, Ectoine Metabolism: 1, 1
- Methionine Salvage: 1, 0
- Membrane bioenergetics: 1, 0
- Glutathione metabolism: 1, 1
- Hydrogen production: 1, 0
- Phenylacetyl-CoA pathway: 1, 1
- Sulfite metabolism: 1, 0
- Citrate cycle (TCA cycle): 1, 1
- Fatty acid elongation: 1, 1
- L-alpha-aminoadipic acid (L-AAA) biosynthesis: 1, 0
- Laminarine Metabolism: 1, 2
- Alternate Carbon: 1, 1
- Cysteine and methionine metabolism: 1, 0
- Other: 1, 0
- Nitrite metabolism: 1, 1
- ORN transport: 1, 1
- Glycolysis: 1, 0
- Phenylalanine metabolism: 1, 0
- Aromatic Compounds Degradation, Phenylacetyl CoA Catabolom: 1, 0
- Pyruvate metabolism/TCA Reactions: 1, 1
- Calvin cycle/Pentose phosphate pathway: 1, 1
- Translation: 1, 2
- Raffinose Metabolism: 1, 1
- Alternate Carbon source: 1, 1
- Oxidoreduction of electron transfer metabolites: 1, 1
- Thiamin Biosynthesis: 1, 1
- Peptidoglycan Metabolism: 1, 1

Biomass reaction Biomass reaction: 0.000223 10-Formyltetrahydrofolate + 0.513689 L-Alanine + 0.000223 S-Adenosyl-L-methionine + 0.295792 L-Arginine + 0.241055 L-Asparagine + 0.241055 L-Aspartate + 54.1248 ATP + 0.005205 Calcium + 0.005205 Chloride + 0.000576 Coenzyme A + 0.0001 Co2+ + 0.133508 CTP + 0.000709 Copper + 0.09158 L-Cysteine + 0.026166 DATP + 0.027017 DCTP + 0.027017 DGTP + 0.026166 DTTP + 0.000223 Flavin adenine dinucleotide oxidized + 0.006715 Fe2+ + 0.007808 Iron (Fe3+) + 0.26316 L-Glutamine + 0.26316 L-Glutamate + 0.612638 Glycine + 0.215096 GTP + 48.6015 H2O + 0.094738 L-Histidine + 0.290529 L-Isoleucine + 0.195193 Potassium + 0.450531 L-Leucine + 0.343161 L-Lysine + 0.153686 L-Methionine + 0.008675 Magnesium + 0.000223 5,10-Methylenetetrahydrofolate + 0.000691 Manganese + 0.0001 Menaquinol 8 + 0.001831 Nicotinamide adenine dinucleotide + 0.000447 Nicotinamide adenine dinucleotide phosphate + 0.185265 L-Phenylalanine + 0.221055 L-Proline + 0.000223 Pyridoxal 5'-phosphate + 0.000223 Riboflavin C17H20N4O6 + 0.215792 L-Serine + 0.004338 Sulfate + 0.000223 5,6,7,8-Tetrahydrofolate + 0.000223 Thiamine diphosphate + 0.253687 L-Threonine + 0.056843 L-Tryptophan + 0.137896 L-Tyrosine + 0.1 Undecaprenyl-diphospho-N-acetylmuramoyl-(N-acetylglucosamine)-L-ala-D-glu-meso-2,6-diaminopimeloyl-D-ala-D-ala + 0.144104 UTP + 0.423162 L-Valine + 0.000341 Zinc => 53.95 ADP + 53.95 H+ + 53.9457 Phosphate + 0.773903 Diphosphate